Glutathione metabolism in Escherichia coli P0298942 15
Subsystem of AGORA2 Escherichia coli P0298942 15, a genome-scale metabolic model of Escherichia coli P0298942 15, version 2.01. It holds 8 reactions and 13 genes.

reaction | equation | compartment | EC | gene rule | PMID
(5-Glutamyl)-peptide:amino-acid 5-glutamyltransferase | L-3-Cyanoalanine + L-glutamate + H+ <-> gamma-Glutamyl-beta-cyanoalanine + H2O | cytosol | 2.3.2.2 | ECP029894215_RS20655 | -
(5-Glutamyl)-peptide:amino-acid 5-glutamyltransferase | L-3-Cyanoalanine + L-glutamate + 2 H+ -> gamma-Glutamyl-3-aminopropiononitrile + CO2 + H2O | cytosol | 2.3.2.2 | ECP029894215_RS20655 | -
Alanyl Aminopeptidase (Cys-Gly) | L-cysteinylglycine + H2O -> L-cysteine + Glycine | cytosol | 3.4.11.1, 3.4.11.2, 3.4.11.23, 3.4.13.-, 3.4.13.18 | ECP029894215_RS02655 or ECP029894215_RS25235 or ECP029894215_RS14905 or ECP029894215_RS07010 or ECP029894215_RS03190 or ECP029894215_RS06380 or ECP029894215_RS15585 or (ECP029894215_RS06380 or ECP029894215_RS25570) | -
Gamma-Glutamylcysteine Synthetase | ATP + L-cysteine + L-glutamate -> ADP + gamma-L-Glutamyl-L-cysteine + H+ + phosphate | cytosol | 6.3.2.2 | ECP029894215_RS16360 | -
Glutathione Synthetase | ATP + gamma-L-Glutamyl-L-cysteine + Glycine -> ADP + Reduced glutathione + H+ + phosphate | cytosol | 6.3.2.3 | ECP029894215_RS17700 | -
Glutathione Peroxidase | 2 Reduced glutathione + Hydrogen peroxide -> Oxidized glutathione + 2 H2O | cytosol | 1.11.1.9 | ECP029894215_RS11350 | -
glutathione disulfide reductase | 2 Reduced glutathione + NADP+ <-> Oxidized glutathione + H+ + NADPH | cytosol | 1.8.1.7 | ECP029894215_RS10165 | -
Gamma-glutamyltransferase | L-cysteinylglycine + L-glutamate -> Reduced glutathione + H2O | cytosol | 2.3.2.2 | ECP029894215_RS20655 | -

Genes: ECP029894215_RS20655, ECP029894215_RS02655, ECP029894215_RS25235, ECP029894215_RS14905, ECP029894215_RS07010, ECP029894215_RS03190, ECP029894215_RS06380, ECP029894215_RS15585, ECP029894215_RS25570, ECP029894215_RS16360, ECP029894215_RS11350, ECP029894215_RS10165, ECP029894215_RS17700